A KEGG organism pathway
Organism: Bacillus cereus AH820 (Prokaryotes > Bacteria > Bacilli > Bacillus)
Projected from a reference pathway through KEGG orthologs, so not all of it need apply to this organism.

Reactions:
  UDP-N-acetyl-alpha-D-glucosamine => UDP-N-acetyl-3-(1-carboxyvinyl)-D-glucosamine. Phosphoenolpyruvate + UDP-N-acetyl-alpha-D-glucosamine <=> UDP-N-acetyl-3-(1-carboxyvinyl)-D-glucosamine + Orthophosphate (R00660, EC 2.5.1.7). Catalysed by UDP-N-acetylglucosamine 1-carboxyvinyltransferase: murA1 (BCAH820_5378), murA2 (BCAH820_5427).
  UDP-N-acetyl-3-(1-carboxyvinyl)-D-glucosamine => UDP-N-acetylmuramate. UDP-N-acetylmuramate + NAD+ <=> UDP-N-acetyl-3-(1-carboxyvinyl)-D-glucosamine + NADH + H+ (R03191, EC 1.3.1.98). Catalysed by UDP-N-acetylmuramate dehydrogenase: murB1 (BCAH820_3924), murB2 (BCAH820_5180).
  UDP-N-acetylmuramate => UDP-N-acetylmuramoyl-L-alanine. ATP + UDP-N-acetylmuramate + L-Alanine <=> ADP + Orthophosphate + UDP-N-acetylmuramoyl-L-alanine (R03193, EC 6.3.2.8). Catalysed by UDP-N-acetylmuramate--alanine ligase: murC (BCAH820_4805).
  UDP-N-acetylmuramoyl-L-alanine => UDP-N-acetylmuramoyl-L-alanyl-D-glutamate. ATP + UDP-N-acetylmuramoyl-L-alanine + D-Glutamate <=> ADP + Orthophosphate + UDP-N-acetylmuramoyl-L-alanyl-D-glutamate (R02783, EC 6.3.2.9). Catalysed by UDP-N-acetylmuramoylalanine--D-glutamate ligase: murD (BCAH820_3927).
  UDP-N-acetylmuramoyl-L-alanyl-gamma-D-glutamyl-L-lysine + D-Alanyl-D-alanine => UDPMurNAc(oyl-L-Ala-D-gamma-Glu-L-Lys-D-Ala-D-Ala). ATP + UDP-N-acetylmuramoyl-L-alanyl-gamma-D-glutamyl-L-lysine + D-Alanyl-D-alanine <=> ADP + Orthophosphate + UDPMurNAc(oyl-L-Ala-D-gamma-Glu-L-Lys-D-Ala-D-Ala) (R04573, EC 6.3.2.10). Catalysed by UDP-N-acetylmuramoyl-tripeptide--D-alanyl-D-alanine ligase: murF (BCAH820_0258), BCAH820_2204.
  UDPMurNAc(oyl-L-Ala-D-gamma-Glu-L-Lys-D-Ala-D-Ala) + di-trans,poly-cis-Undecaprenyl phosphate => MurAc(oyl-L-Ala-D-gamma-Glu-L-Lys-D-Ala-D-Ala)-diphospho-undecaprenol. UDPMurNAc(oyl-L-Ala-D-gamma-Glu-L-Lys-D-Ala-D-Ala) + di-trans,poly-cis-Undecaprenyl phosphate <=> UMP + MurAc(oyl-L-Ala-D-gamma-Glu-L-Lys-D-Ala-D-Ala)-diphospho-undecaprenol (R05629, EC 2.7.8.13). Catalysed by phospho-N-acetylmuramoyl-pentapeptide-transferase: mraY (BCAH820_3928).
  MurAc(oyl-L-Ala-D-gamma-Glu-L-Lys-D-Ala-D-Ala)-diphospho-undecaprenol => Undecaprenyl-diphospho-N-acetylmuramoyl-(N-acetylglucosamine)-L-alanyl-gamma-D-glutamyl-L-lysyl-D-alanyl-D-alanine. MurAc(oyl-L-Ala-D-gamma-Glu-L-Lys-D-Ala-D-Ala)-diphospho-undecaprenol + UDP-N-acetyl-alpha-D-glucosamine <=> Undecaprenyl-diphospho-N-acetylmuramoyl-(N-acetylglucosamine)-L-alanyl-gamma-D-glutamyl-L-lysyl-D-alanyl-D-alanine + UDP (R05662, EC 2.4.1.227). Catalysed by UDP-N-acetylglucosamine--N-acetylmuramyl-(pentapeptide) pyrophosphoryl-undecaprenol N-acetylglucosamine transferase: murG1 (BCAH820_3925), murG2 (BCAH820_4273).
  UDP-N-acetylmuramoyl-L-alanyl-D-glutamate => UDP-N-acetylmuramoyl-L-alanyl-gamma-D-glutamyl-meso-2,6-diaminopimelate. ATP + UDP-N-acetylmuramoyl-L-alanyl-D-glutamate + meso-2,6-Diaminoheptanedioate <=> ADP + Orthophosphate + UDP-N-acetylmuramoyl-L-alanyl-gamma-D-glutamyl-meso-2,6-diaminopimelate (R02788, EC 6.3.2.13). Catalysed by UDP-N-acetylmuramoyl-L-alanyl-D-glutamate--2,6-diaminopimelate ligase: BCAH820_2609, murE (BCAH820_3929).
  UDP-N-acetylmuramoyl-L-alanyl-gamma-D-glutamyl-meso-2,6-diaminopimelate + D-Alanyl-D-alanine => UDP-N-acetylmuramoyl-L-alanyl-D-glutamyl-6-carboxy-L-lysyl-D-alanyl-D-alanine. ATP + UDP-N-acetylmuramoyl-L-alanyl-gamma-D-glutamyl-meso-2,6-diaminopimelate + D-Alanyl-D-alanine <=> ADP + Orthophosphate + UDP-N-acetylmuramoyl-L-alanyl-D-glutamyl-6-carboxy-L-lysyl-D-alanyl-D-alanine (R04617, EC 6.3.2.10). Catalysed by UDP-N-acetylmuramoyl-tripeptide--D-alanyl-D-alanine ligase: murF, BCAH820_2204.
  UDP-N-acetylmuramoyl-L-alanyl-D-glutamyl-6-carboxy-L-lysyl-D-alanyl-D-alanine + di-trans,poly-cis-Undecaprenyl phosphate => Undecaprenyl-diphospho-N-acetylmuramoyl-L-alanyl-D-glutamyl-meso-2,6-diaminopimeloyl-D-alanyl-D-alanine. UDP-N-acetylmuramoyl-L-alanyl-D-glutamyl-6-carboxy-L-lysyl-D-alanyl-D-alanine + di-trans,poly-cis-Undecaprenyl phosphate <=> UMP + Undecaprenyl-diphospho-N-acetylmuramoyl-L-alanyl-D-glutamyl-meso-2,6-diaminopimeloyl-D-alanyl-D-alanine (R05630, EC 2.7.8.13). Catalysed by phospho-N-acetylmuramoyl-pentapeptide-transferase: mraY.
  Undecaprenyl-diphospho-N-acetylmuramoyl-L-alanyl-D-glutamyl-meso-2,6-diaminopimeloyl-D-alanyl-D-alanine => Undecaprenyl-diphospho-N-acetylmuramoyl-(N-acetylglucosamine)-L-alanyl-D-glutamyl-meso-2,6-diaminopimeloyl-D-alanyl-D-alanine. Undecaprenyl-diphospho-N-acetylmuramoyl-L-alanyl-D-glutamyl-meso-2,6-diaminopimeloyl-D-alanyl-D-alanine + UDP-N-acetyl-alpha-D-glucosamine <=> Undecaprenyl-diphospho-N-acetylmuramoyl-(N-acetylglucosamine)-L-alanyl-D-glutamyl-meso-2,6-diaminopimeloyl-D-alanyl-D-alanine + UDP (R05032, EC 2.4.1.227). Catalysed by UDP-N-acetylglucosamine--N-acetylmuramyl-(pentapeptide) pyrophosphoryl-undecaprenol N-acetylglucosamine transferase: murG1, murG2.
  UDP-N-acetyl-3-(1-carboxyvinyl)-D-glucosamine => UDP-N-acetylmuramate. UDP-N-acetylmuramate + NADP+ <=> UDP-N-acetyl-3-(1-carboxyvinyl)-D-glucosamine + NADPH + H+ (R03192, EC 1.3.1.98). Catalysed by UDP-N-acetylmuramate dehydrogenase: murB1, murB2.
  D-Alanine <=> D-Alanyl-D-alanine. ATP + 2 D-Alanine <=> ADP + Orthophosphate + D-Alanyl-D-alanine (R01150, EC 6.3.2.4). Catalysed by D-alanine-D-alanine ligase: BCAH820_0257, ddlB (BCAH820_2627).
  di-trans,poly-cis-Undecaprenol => di-trans,poly-cis-Undecaprenyl phosphate. ATP + di-trans,poly-cis-Undecaprenol <=> ADP + di-trans,poly-cis-Undecaprenyl phosphate (R05626, EC 2.7.1.66). Catalysed by undecaprenol kinase: dgkA (BCAH820_4324).
  trans,trans-Farnesyl diphosphate => di-trans,poly-cis-Undecaprenyl diphosphate. trans,trans-Farnesyl diphosphate + 8 Isopentenyl diphosphate <=> di-trans,poly-cis-Undecaprenyl diphosphate + 8 Diphosphate (R06447, EC 2.5.1.31). Catalysed by undecaprenyl diphosphate synthase: uppS (BCAH820_3835).
  di-trans,poly-cis-Undecaprenyl diphosphate => di-trans,poly-cis-Undecaprenyl phosphate. di-trans,poly-cis-Undecaprenyl diphosphate + H2O <=> di-trans,poly-cis-Undecaprenyl phosphate + Orthophosphate (R05627, EC 3.6.1.27). Catalysed by undecaprenyl-diphosphatase: bacA1 (BCAH820_0313), BCAH820_0738, bacA2 (BCAH820_1474), BCAH820_2717; undecaprenyl-diphosphatase: BCAH820_2523, BCAH820_2665.

Other genes on the map:
  BCAH820_1643: penicillin-binding protein [K05366; EC 2.4.99.28, 3.4.16.4]
  BCAH820_2364: penicillin-binding protein 1A [K05366; EC 2.4.99.28, 3.4.16.4]
  pbpF (BCAH820_1151): penicillin-binding protein 1 [K12555; EC 2.4.99.28, 3.4.16.4]
  BCAH820_1547: penicillin-binding protein [K12555; EC 2.4.99.28, 3.4.16.4]
  BCAH820_5467: penicillin-binding protein [K21464; EC 2.4.99.28, 3.4.16.4]
  spoVE (BCAH820_3926): stage V sporulation protein E [K03588; EC 2.4.99.28]
  BCAH820_3963: cell division protein,FtsW/RodA/SpoVE family [K03588; EC 2.4.99.28]
  BCAH820_1287: cell cycle protein, FtsW/RodA/SpoVE family [K05837; EC 2.4.99.28]
  BCAH820_4179: cell division protein, FtsW/RodA/SpoVE family [K05837; EC 2.4.99.28]
  BCAH820_3931: penicillin-binding protein [K08724]
  BCAH820_3930: sporulation specific penicillin-binding protein [K08384]
  (sporulation-specific: penicillin-binding protein)
  BCAH820_2521: penicillin-binding protein [K21465]
  BCAH820_2654: penicillin-binding protein [K21465]
  BCAH820_3093: penicillin-binding protein [K21465]
  BCAH820_4293: penicillin-binding protein [K21465]
  dacA (BCAH820_0013): serine-type D-Ala-D-Ala carboxypeptidase DacA [K07258; EC 3.4.16.4]
  BCAH820_1364: D-alanyl-D-alanine carboxypeptidase family protein [K07258; EC 3.4.16.4]
  BCAH820_1562: D-alanyl-D-alanine carboxypeptidase family protein [K07258; EC 3.4.16.4]
  BCAH820_1985: beta-lactamase [K07258; EC 3.4.16.4]
  BCAH820_2572: D-alanyl-D-alanine carboxypeptidase family protein [K07258; EC 3.4.16.4]
  dacF (BCAH820_4097): serine-type D-Ala-D-Ala carboxypeptidase DacF [K07258; EC 3.4.16.4]
  BCAH820_5120: D-alanyl-D-alanine carboxypeptidase family protein [K07258; EC 3.4.16.4]
  BCAH820_5484: putative D-alanyl-D-alanine carboxypeptidase [K07258; EC 3.4.16.4]
  BCAH820_2101: D-alanyl-D-alanine carboxypeptidase family protein [K07260; EC 3.4.17.14]
  BCAH820_2541: D-alanyl-D-alanine carboxypeptidase family protein [K07260; EC 3.4.17.14]
  BCAH820_4626: D-alanyl-D-alanine carboxypeptidase family protein [K07260; EC 3.4.17.14]
  BCAH820_4961: D-alanyl-D-alanine carboxypeptidase family protein [K07260; EC 3.4.17.14]

Compounds on the reference map, across all species:
UDP-N-acetyl-alpha-D-glucosamine; D-Alanine; trans,trans-Farnesyl diphosphate; UDP-N-acetylmuramoyl-L-alanyl-D-glutamate; D-Alanyl-D-alanine; UDP-N-acetylmuramate; UDP-N-acetylmuramoyl-L-alanine; di-trans,poly-cis-Undecaprenyl diphosphate; UDP-N-acetyl-3-(1-carboxyvinyl)-D-glucosamine; UDPMurNAc(oyl-L-Ala-D-gamma-Glu-L-Lys-D-Ala-D-Ala); MurAc(oyl-L-Ala-D-gamma-Glu-L-Lys-D-Ala-D-Ala)-diphospho-undecaprenol; UDP-N-acetylmuramoyl-L-alanyl-gamma-D-glutamyl-meso-2,6-diaminopimelate; UDP-N-acetylmuramoyl-L-alanyl-D-glutamyl-6-carboxy-L-lysyl-D-alanyl-D-alanine; UDP-N-acetylmuramoyl-L-alanyl-gamma-D-glutamyl-L-lysine; Undecaprenyl-diphospho-N-acetylmuramoyl-(N-acetylglucosamine)-L-alanyl-gamma-D-glutamyl-L-lysyl-D-alanyl-D-alanine; Undecaprenyl-diphospho-N-acetylmuramoyl-(N-acetylglucosamine)-L-alanyl-D-isoglutaminyl-L-lysyl-D-alanyl-D-alanine; Undecaprenyl-diphospho-N-acetylmuramoyl-(N-acetylglucosamine)-L-alanyl-D-isoglutaminyl-L-lysyl-(glycyl)5-D-alanyl-D-alanine; Crosslinked peptidoglycan; Undecaprenyl-diphospho-N-acetylmuramoyl-L-alanyl-D-glutamyl-meso-2,6-diaminopimeloyl-D-alanyl-D-alanine; Undecaprenyl-diphospho-N-acetylmuramoyl-(N-acetylglucosamine)-L-alanyl-D-glutamyl-meso-2,6-diaminopimeloyl-D-alanyl-D-alanine; Undecaprenyl-diphospho-N-acetylmuramoyl-(N-acetylglucosamine)-L-alanyl-D-isoglutaminyl-L-lysyl-(glycyl)-D-alanyl-D-alanine; Undecaprenyl-diphospho-N-acetylmuramoyl-(N-acetylglucosamine)-L-alanyl-D-isoglutaminyl-L-lysyl-(glycyl)3-D-alanyl-D-alanine; Undecaprenyl-diphospho-N-acetylmuramoyl-(N-acetylglucosamine)-L-alanyl-gamma-D-glutamyl-L-lysyl-(L-alanyl-L-alanyl)-D-alanyl-D-alanine; Undecaprenyl-diphospho-N-acetylmuramoyl-(N-acetylglucosamine)-L-alanyl-gamma-D-glutamyl-L-lysyl-(L-alanyl)-D-alanyl-D-alanine; di-trans,poly-cis-Undecaprenyl phosphate; di-trans,poly-cis-Undecaprenol; UDP-N-acetyl-alpha-D-muramoyl-L-alanyl-L-glutamate

Name of this pathway: Peptidoglycan biosynthesis - Bacillus cereus AH820
KEGG pathway bcu00550
Class: Metabolism > Glycan biosynthesis and metabolism

Peptidoglycan is a macromolecule made of long aminosugar strands cross-linked by short peptides. It forms the cell wall in bacteria surrounding the cytoplasmic membrane. The glycan strands are typically comprised of repeating N-acetylglucosamine (GlcNAc) and N-acetylmuramic acid (MurNAc) disaccharides. Each MurNAc is linked to a peptide of three to five amino acid residues. Disaccharide subunits are first assembled on the cytoplasmic side of the bacterial membrane on a polyisoprenoid anchor (lipid I and II). Polymerization of disaccharide subunits by transglycosylases and cross-linking of glycan strands by transpeptidases occur on the other side of the membrane. Bacterial cell wall biosynthesis inhibitors form a major class of antibiotics.

Related pathways:
  D-Amino acid metabolism; Amino sugar and nucleotide sugar metabolism; Terpenoid backbone biosynthesis
